One subsystem of Lactobacillus plantarum strain Nizo2766 (Tjmoutinho/Lactobacillus), a genome-scale metabolic model of Lactiplantibacillus plantarum: 10 reactions and 8 genes.
The model file names no subsystems; reactions are grouped by the subsystem or pathway that their identifiers have in BiGG, VMH, KEGG or MetaCyc, so a group may be only a fragment of its pathway.

reaction | equation | compartment | EC | gene rule | PMID
2-amino-4-hydroxy-6-(D-erythro-1,2,3-trihydroxypropyl)-7,8-dihydropteridine glycolaldehyde-lyase | Dihydroneopterin ⇌ Glycolaldehyde + 6-hydroxymethyl dihydropterin | cytosol | 4.1.2.25 | 1590_._212_._peg_._424 | -
ATP:2-amino-4-hydroxy-6-hydroxymethyl-7,8-dihydropteridine 6'-pyrophosphotransferase | ATP + 6-hydroxymethyl dihydropterin ⇌ AMP + H+ + 2-Amino-4-hydroxy-6-hydroxymethyl-7-8-dihydropteridinediphosphate | cytosol | 2.7.6.3 | 1590_._212_._peg_._423 | -
2-amino-4-hydroxy-6-hydroxymethyl-7,8-dihydropteridine-diphosphate:4-aminobenzoate 2-amino-4-hydroxydihydropteridine-6-methenyltransferase | ABEE + 2-Amino-4-hydroxy-6-hydroxymethyl-7-8-dihydropteridinediphosphate → PPi + H+ + Dihydropteroate | cytosol | 2.5.1.15 | 1590_._212_._peg_._419 or 1590_._212_._peg_._2114 | -
2-amino-4-hydroxy-6-hydroxymethyl-7,8-dihydropteridine:4-aminobenzoate 2-amino-4-hydroxydihydropteridine-6-methenyltransferase | ABEE + 6-hydroxymethyl dihydropterin ⇌ H2O + Dihydropteroate | cytosol | 2.5.1.15 | 1590_._212_._peg_._419 or 1590_._212_._peg_._2114 | -
7,8-dihydropteroate:L-glutamate ligase (ADP-forming) | ATP + L-Glutamate + Dihydropteroate → ADP + Phosphate + H+ + Dihydrofolate | cytosol | 6.3.2.12, 6.3.2.17 | (1590_._212_._peg_._2655 or 1590_._212_._peg_._421) and (1590_._212_._peg_._2655 or 1590_._212_._peg_._421) | -
GTP 8,9-hydrolase | H2O + GTP → Formamidopyrimidine nucleoside triphosphate | cytosol | 3.5.4.16 | 1590_._212_._peg_._422 or 1590_._212_._peg_._1565 | -
formamidopyrimidine nucleoside triphosphate amidohydrolase | H2O + Formamidopyrimidine nucleoside triphosphate ⇌ Formate + H+ + 2,5-Diaminopyrimidine nucleoside triphosphate | cytosol | 3.5.4.16 | 1590_._212_._peg_._422 or 1590_._212_._peg_._1565 | -
2,5-Diaminopyrimidine nucleoside triphosphate mutase | 2,5-Diaminopyrimidine nucleoside triphosphate ⇌ 2,5-Diamino-6-(5'-triphosphoryl-3',4'-trihydroxy-2'-oxopentyl)- amino-4-oxopyrimidine | cytosol | 3.5.4.16 | 1590_._212_._peg_._422 or 1590_._212_._peg_._1565 | -
2-Amino-4-hydroxy-6-(erythro-1,2,3-trihydroxypropyl) dihydropteridine triphosphate hydrolase | 2,5-Diamino-6-(5'-triphosphoryl-3',4'-trihydroxy-2'-oxopentyl)- amino-4-oxopyrimidine → H2O + 7,8-Dihydroneopterin 3'-triphosphate | cytosol | 3.5.4.16 | 1590_._212_._peg_._422 or 1590_._212_._peg_._1565 | -
Tetrahydrofolate:L-glutamate gamma-ligase (ADP-forming) | ATP + L-Glutamate + Tetrahydrofolate → ADP + Phosphate + H+ + THF-L-glutamate | cytosol | 6.3.2.17 | (1590_._212_._peg_._2655 or 1590_._212_._peg_._421) and (1590_._212_._peg_._2655 or 1590_._212_._peg_._421) | -

Subsystem: Folate biosynthesis